Organism: Saccharomyces cerevisiae S288C
Source: YMDB

## Reactions of these enzymes among the pathway's metabolites
1. PA(14:1(9Z)/15:1(9Z)) + Hydrogen Ion + Cytidine triphosphate => Pyrophosphate + CDP-DG(14:1(9Z)/15:1(9Z)); enzyme: Phosphatidate cytidylyltransferase (CDS1), Phosphatidate cytidylyltransferase, mitochondrial (TAM41)
2. CDP-DG(14:1(9Z)/15:1(9Z)) + Glycerol 3-phosphate => PGP(16:0/16:0) + Hydrogen Ion + Cytidine monophosphate; enzyme: CDP-diacylglycerol--glycerol-3-phosphate 3-phosphatidyltransferase (PGS1)
3. PGP(16:0/16:0) + water => phosphate + PG(16:0/16:0); enzyme: Phosphatidylglycerophosphatase GEP4, mitochondrial (GEP4)
4. PG(16:0/16:0) + CDP-DG(18:1(11Z)/25:1(11Z)) => Cytidine monophosphate + Hydrogen Ion + CL(14:1(9Z)/15:1(9Z)/18:1(11Z)/25:1(11Z)); enzyme: Cardiolipin synthase (CRD1)
5. CL(14:1(9Z)/15:1(9Z)/18:1(11Z)/25:1(11Z)) => 1-MLCL(0:0/16:0/16:0/16:0); enzyme: Cld1p (N1P9W4)
6. 2-MLCL(16:0/16:0/16:0/0:0) => CL(14:1(9Z)/15:1(9Z)/18:1(11Z)/25:1(11Z)); enzyme: Taz1p (N1NWI7)

## Proteins
Probable 1-acyl-sn-glycerol-3-phosphate acyltransferase (SLC1, YDL052C, P33333); Glycerol-3-phosphate O-acyltransferase 1 (GPT1, YBL011W, P32784); Glycerol-3-phosphate O-acyltransferase 2 (GPT2, YKR067W, P36148); Lysophospholipid acyltransferase (ALE1, YOR175C, Q08548); CDP-diacylglycerol--glycerol-3-phosphate 3-phosphatidyltransferase (PGS1, YCL004W, P25578); Phosphatidate cytidylyltransferase (CDS1, YBR029C, P38221); Cardiolipin synthase (CRD1, YDL142C, Q07560); Lipase 5 (TGL5, YOR081C, Q12043); Lipase 4 (TGL4, YKR089C, P36165); Phosphatidylglycerophosphatase GEP4, mitochondrial (GEP4, YHR100C, P38812); Taz1p (N1NWI7); Cld1p (N1P9W4); Mitochondrial distribution and morphology protein 35 (MDM35, YKL053C-A, O60200); Mitochondrial distribution and morphology protein 10 (MDM10, YAL010C, P18409); Maintenance of mitochondrial morphology protein 1 (MMM1, YLL006W, P41800); Mitochondrial distribution and morphology protein 34 (MDM34, YGL219C, P53083); Phosphatidate cytidylyltransferase, mitochondrial (TAM41, YGR046W, P53230); Protein UPS1, mitochondrial (UPS1, YLR193C, Q05776); Lysophosphatidic acid:oleoyl-CoA acyltransferase 1 (LOA1, YPR139C, Q06508); Mitochondrial distribution and morphology protein 12 (MDM12, YOL009C, Q92328)

## Metabolites
Coenzyme A; Glycerol 3-phosphate; Pyrophosphate; LPA(16:0/0:0); Cytidine triphosphate; Palmityl-CoA; Dihydroxyacetone phosphate; Cytidine monophosphate; NADPH; NADP; hexadec-2-enoyl-CoA; palmitoyl-CoA; hydron; water; phosphate; PA(16:0/16:1(9Z)); CL(14:1(9Z)/15:1(9Z)/18:1(11Z)/25:1(11Z)); 1-MLCL(0:0/16:0/16:0/16:0); 2-MLCL(16:0/16:0/16:0/0:0); CDP-DG(14:1(9Z)/15:1(9Z)); CDP-DG(18:1(11Z)/25:1(11Z)); PA(14:1(9Z)/15:1(9Z)); PGP(16:0/16:0); PG(16:0/16:0); Glycerone phosphate

Pathway: Cardiolipin Biosynthesis CL(14:1(9Z)/15:1(9Z)/18:1(11Z)/25:1(11Z)) (PW010974)